Oxidative phosphorylation in Homo sapiens
Subsystem of blankName (saracardoso/Metabolic_Models), a genome-scale metabolic model of Homo sapiens. It holds 10 reactions and 100 genes.

1. MAR03975, EC 3.6.1.1
   H2O + PPi => H+ + 2 Pi  (endoplasmic reticulum)
   Genes: LHPP or PPA2 or PRUNE1 or PPA1
   Evidence: PMID 10542310, 16300924
   Rhea 24577, 24576; KEGG R00004; MetaNetX MNXR100808

2. MAR03977, EC 3.6.1.1
   H2O + PPi => H+ + 2 Pi  (cytosol)
   Genes: LHPP or PPA2 or PRUNE1 or PPA1
   Evidence: PMID 10542310, 16300924
   Rhea 24577, 24576; KEGG R00004; MetaNetX MNXR100808

3. MAR03979, EC 3.6.1.1
   H2O + PPi => H+ + 2 Pi  (peroxisome)
   Genes: LHPP or PPA2 or PRUNE1 or PPA1
   Evidence: PMID 10542310, 16300924
   Rhea 24577, 24576; KEGG R00004; MetaNetX MNXR100808

4. MAR06911, EC 1.5.5.1
   FADH2 + ubiquinone <=> FAD + ubiquinol  (mitochondria)
   Genes: ETFB or ETFA or SDHC or ETFDH

5. MAR06912, EC 3.6.1.1
   H2O + PPi => H+ + 2 Pi  (mitochondria)
   Genes: LHPP or PPA2 or PRUNE1 or PPA1
   Evidence: PMID 10542310, 16300924
   Rhea 24577, 24576; KEGG R00004; MetaNetX MNXR100808

6. MAR06916, EC 3.6.1.3, 3.6.1.5, 3.6.3.1, 3.6.3.10, 3.6.3.14, 3.6.3.8, 3.6.3.9, 3.6.4.3, 3.6.4.4, 3.6.4.6, 3.6.4.12, 3.6.4.13
   ADP [mitochondria] + Pi [mitochondria] + 3 H+ [inner mitochondria] => ATP [mitochondria] + 2 H+ [mitochondria] + H2O [mitochondria]
   Genes: ATP5F1D and ATP5F1B and ATP5PB and ATP5F1E and ATP5MC2 and ATP5F1A and ATP5MC3 and ATP5PF and ATP5MJ and ATP5MC1 and ATP5F1C and ATP5MG and ATP5PD and ATP5ME and ATP5MK and MT-ATP6 and MT-ATP8 and ATP5MF and ATP5PO
   Evidence: PMID 2687158
   KEGG R00086; MetaNetX MNXR96131, MNXR96136

7. MAR06921, EC 1.6.5.3
   5 H+ [mitochondria] + NADH [mitochondria] + ubiquinone [mitochondria] => NAD+ [mitochondria] + ubiquinol [mitochondria] + 4 H+ [inner mitochondria]
   Genes: NDUFAB1 and NDUFS1 and NDUFB4 and NDUFB2 and NDUFB7 and NDUFC1 and NDUFS8 and NDUFS7 and NDUFB3 and NDUFA8 and NDUFA1 and NDUFA5 and NDUFA10 and NDUFA2 and NDUFB5 and NDUFA9 and NDUFB10 and NDUFS6 and NDUFB11 and NDUFB9 and NDUFC2 and NDUFS2 and NDUFV3 and NDUFS4 and NDUFB6 and NDUFB8 and NDUFV1 and NDUFS5 and NDUFA3 and NDUFA11 and NDUFV2 and NDUFB1 and NDUFA12 and NDUFA6 and NDUFA13 and COXFA4 and MT-ND6 and MT-ND2 and MT-ND5 and MT-ND3 and MT-ND4 and MT-ND1 and MT-ND4L and NDUFS3
   Evidence: PMID 8443209
   KEGG R02163; MetaNetX MNXR101870

8. MAR06914, EC 1.9.3.1
   4 ferrocytochrome C [mitochondria] + 8 H+ [mitochondria] + O2 [mitochondria] => 4 ferricytochrome C [mitochondria] + 2 H2O [mitochondria] + 4 H+ [inner mitochondria]
   Genes: COX6A1 and COX7A2 and COX6B1 and COX7C and COX4I2 and COX4I1 and COX7B and COX5B and COX6A2 and COX6B2 and COX7A1 and COX6C and COX7B2 and COX8A and COX5A and COX8C and MT-CO2 and MT-CO1 and MT-CO3
   Evidence: PMID 3030416
   KEGG R00081; MetaNetX MNXR106380

9. MAR06918, EC 1.10.2.2
   2 ferricytochrome C [mitochondria] + 2 H+ [mitochondria] + ubiquinol [mitochondria] => 2 ferrocytochrome C [mitochondria] + ubiquinone [mitochondria] + 4 H+ [inner mitochondria]
   Genes: UQCRC1 and UQCR11 and UQCRC2 and UQCRB and UQCRQ and UQCRFS1 and UQCRH and CYC1 and UQCR10 and MT-CYB
   Evidence: PMID 459885
   KEGG R02161; MetaNetX MNXR107339

10. CYOOm3i
   4 ferrocytochrome C [mitochondria] + 7.92 H+ [mitochondria] + O2 [mitochondria] => 4 ferricytochrome C [mitochondria] + 1.96 H2O [mitochondria] + 0.02 O2- [mitochondria] + 4 H+ [inner mitochondria]
   Genes: COX6A1 and COX7A2 and COX6B1 and COX7C and COX4I2 and COX4I1 and COX7B and COX5B and COX6A2 and COX6B2 and COX7A1 and COX6C and COX7B2 and COX8A and COX5A and COX8C and MT-CO2 and MT-CO1 and MT-CO3 Closed in the default model.